One subsystem of EC_HMR (SysBioChalmers/EnzymeConstrained_humanModels), a genome-scale metabolic model of Homo sapiens: 58 reactions.
The model file names no subsystems; reactions are grouped by the subsystem or pathway that their identifiers have in BiGG, VMH, KEGG or MetaCyc, so a group may be only a fragment of its pathway.

reaction | equation | compartment | EC | gene rule | PMID
HMR_4245 | 4-(2-amino-3-hydroxyphenyl)-2,4-dioxobutanoate → H2O + xanthurenate | cytosol | - | - | -
(reversible) | xanthurenate → oxo-xanthurenate | cytosol | - | - | -
HMR_4248 | oxo-xanthurenate → xanthurenate | cytosol | - | - | -
HMR_6720 | 2 H+ + kynurenine + UDP-glucuronate → 3-hydroxykynurenine-O-beta-D-glucoside + UDP | cytosol | - | - | -
HMR_6721 | 3-hydroxykynurenine-O-beta-D-glucoside + H+ + NADH → 4-(2-amino-3-hydroxyphenyl)-4-oxobutanoic acid-O-glucoside + NAD+ + NH3 | cytosol | - | - | -
(R)-4-Hydroxyphenyllactate Dehydrogenase | 4-hydroxyphenylpyruvate + H+ + NADH → 4-hydroxyphenyllactate + NAD+ | cytosol | - | - | -
HMR_6783 | 4-hydroxyphenyllactate + H2O → 4-coumarate + 4 H+ | cytosol | - | - | -
HMR_6784 | 4-coumarate + ATP + CoA → 4-coumaroyl-CoA + AMP + PPi | cytosol | - | - | -
HMR 6785 | 4-coumaroyl-CoA + CoA + H2O + NAD+ → 4-hydroxybenzoyl-CoA + acetyl-CoA + H+ + NADH | cytosol | - | - | -
4-Hydroxybenzoyl Coenzyme A Hydrolase | 4-hydroxybenzoyl-CoA + H2O → 4-hydroxybenzoate + CoA | cytosol | - | - | -
HMR_6802 | N-methyltyramine + SAM → hordenine + SAH | cytosol | - | - | -
HMR_8794 | ATP + CoA + phenylacetate → AMP + phenylacetyl-CoA + PPi | cytosol | - | - | -
HMR_8795 | glutamine + phenylacetyl-CoA → CoA + phenylacetylglutamine | cytosol | - | - | -
HMR_4232 | 2-aminomuconate semialdehyde → H2O + picolinic acid | cytosol | - | - | -
(reversible) | H2O + picolinic acid → 2-aminomuconate semialdehyde | cytosol | - | - | -
HMR_4233 | 2-aminomuconate semialdehyde + H2O + NAD+ → 2-aminomuconate + H+ + NADH | cytosol | - | - | -
HMR_4235 | 2-aminomuconate + H+ + H2O + NADPH → 2-oxoadipate + NADP+ + NH3 | cytosol | - | - | -
HMR_6708 | 1-(1,2,3,4,5-pentahydroxypent-1-yl)-1,2,3,4-tetrahydro-beta-carboline-3-carboxylate + H2O → mannose + tryptophan | cytosol | - | - | -
(reversible) | mannose + tryptophan → 1-(1,2,3,4,5-pentahydroxypent-1-yl)-1,2,3,4-tetrahydro-beta-carboline-3-carboxylate + H2O | cytosol | - | - | -
(reversible) | tryptophan → beta-carboline + 2 H+ + H2O | cytosol | - | - | -
HMR_6709 | beta-carboline + 2 H+ + H2O → tryptophan | cytosol | - | - | -
HMR_6712 | 1,2,3,4-tetrahydro-beta-carboline + H2O → formaldehyde + tryptamine | cytosol | - | - | -
(reversible) | formaldehyde + tryptamine → 1,2,3,4-tetrahydro-beta-carboline + H2O | cytosol | - | - | -
(reversible) | formaldehyde + noradrenaline → 4,6,7-trihydroxy-1,2,3,4-tetrahydroisoquinoline + H2O | cytosol | - | - | -
HMR_6742 | 4,6,7-trihydroxy-1,2,3,4-tetrahydroisoquinoline + H2O → formaldehyde + noradrenaline | cytosol | - | - | -
(reversible) | adrenaline + formaldehyde → H2O + N-methyl-4,6,7-trihydroxy-1,2,3,4-tetrahydroisoquinoline | cytosol | - | - | -
HMR_6744 | H2O + N-methyl-4,6,7-trihydroxy-1,2,3,4-tetrahydroisoquinoline → adrenaline + formaldehyde | cytosol | - | - | -
HMR_6818 | adrenaline → adrenochrome + 4 H+ | cytosol | - | - | -
(reversible) | dopamine + formaldehyde → 6,7-dihydroxy-1,2,3,4-tetrahydroisoquinoline + H2O | cytosol | - | - | -
HMR_6807 | 6,7-dihydroxy-1,2,3,4-tetrahydroisoquinoline + H2O → dopamine + formaldehyde | cytosol | - | - | -
HMR_6759 | 3,4-dihydroxyphenylacetaldehyde + dopamine → H2O + norlaudanosoline | cytosol | - | - | -
(reversible) | H2O + norlaudanosoline → 3,4-dihydroxyphenylacetaldehyde + dopamine | cytosol | - | - | -
(reversible) | acetaldehyde + dopamine → H2O + salsolinol | cytosol | - | - | -
HMR_6734 | H2O + salsolinol → acetaldehyde + dopamine | cytosol | - | - | -
HMR_6765 | 3-methoxytyramine + acetaldehyde → H2O + N-methylsalsolinol | cytosol | - | - | -
(reversible) | H2O + N-methylsalsolinol → 3-methoxytyramine + acetaldehyde | cytosol | - | - | -
(reversible) | dopamine + pyruvate → H2O + salsolinol-1-carboxylate | cytosol | - | - | -
HMR_6738 | H2O + salsolinol-1-carboxylate → dopamine + pyruvate | cytosol | - | - | -
HMR_6822 | noradrenaline → 4 H+ + noradrenochrome | cytosol | - | - | -
HMR_6792 | 4-hydroxy-3-nitrophenylacetate + 2 H+ → 4-hydroxyphenylacetate + nitrite | cytosol | - | - | -
(reversible) | 4-hydroxyphenylacetate + nitrite → 4-hydroxy-3-nitrophenylacetate + 2 H+ | cytosol | - | - | -
HMR_6806 | 2 H+ + N,N-dimethylindoliumolate → N,N-dimethyldopaminequinone | cytosol | - | - | -
(reversible) | N,N-dimethyldopaminequinone → 2 H+ + N,N-dimethylindoliumolate | cytosol | - | - | -
HMR_6875 | 2-carboxy-2,3-dihydro-5,6-dihydroxyindole → L-dopaquinone | cytosol | - | - | -
HMR 6876 | 2-carboxy-2,3-dihydro-5,6-dihydroxyindole + L-dopaquinone → L-dopa + L-dopachrome | cytosol | - | - | -
HMR_6878 | 5-(S-L-cysteinyl)-dopaquinone + L-dopa → 5-S-cysteinyldopa + L-dopaquinone | cytosol | - | - | -
HMR_6877 | 5-S-cysteinyldopa → cysteine + L-dopaquinone | cytosol | - | - | -
(reversible) | cysteine + L-dopaquinone → 5-S-cysteinyldopa | cytosol | - | - | -
HMR_6880 | 1,4-benzothiazine-O-quinonimine + 5-S-cysteinyldopa → 3,4-dihydro-1,4-benzothiazine-3-carboxylate + 5-(S-L-cysteinyl)-dopaquinone | cytosol | - | - | -
HMR_6881 | 3,4-dihydro-1,4-benzothiazine-3-carboxylate → benzothiazine + CO2 + 2 H+ | cytosol | - | - | -
(reversible) | benzothiazine + H2O → 3,5-dihydroxy-3,4-dihydro-1,4-benzothiazine | cytosol | - | - | -
HMR_6882 | 3,5-dihydroxy-3,4-dihydro-1,4-benzothiazine → benzothiazine + H2O | cytosol | - | - | -
(reversible) | 3,4-dihydro-1,4-benzothiazine-3-carboxylate + 5-(S-L-cysteinyl)-dopaquinone → 1,4-benzothiazine-O-quinonimine + 5-S-cysteinyldopa | cytosol | - | - | -
HMR_6879 | 1,4-benzothiazine-O-quinonimine + H2O → 5-(S-L-cysteinyl)-dopaquinone | cytosol | - | - | -
(reversible) | 5-(S-L-cysteinyl)-dopaquinone → 1,4-benzothiazine-O-quinonimine + H2O | cytosol | - | - | -
(reversible) | 5-S-cysteinyldopa + L-dopaquinone → 5-(S-L-cysteinyl)-dopaquinone + L-dopa | cytosol | - | - | -
(reversible) | L-dopa + L-dopachrome → 2-carboxy-2,3-dihydro-5,6-dihydroxyindole + L-dopaquinone | cytosol | - | - | -
(reversible) | L-dopaquinone → 2-carboxy-2,3-dihydro-5,6-dihydroxyindole | cytosol | - | - | -

Subsystem: Phenylalanine, tyrosine and tryptophan biosynthesis